Ethylbenzene degradation in Salmonella agona (strain SL483)
Subsystem of Path2Models BMID000000140452, a genome-scale metabolic model of Salmonella agona (strain SL483). It holds 1 reaction and 4 genes.
The model assigns no subsystems; reactions are grouped by the KEGG pathway of their KEGG reaction, so a group may be only a fragment of its pathway. Arrows are two-way because the pipeline did not curate directions.

1. R05506 (MNXR59866_i), EC 2.3.1.-, 2.3.1.16
   CoA + 3-oxo-3-phenylpropionyl-CoA <-> acetyl-CoA(4-) + benzoyl-CoA  (intracellular)
   Genes: SeAg_B2529 or SeAg_B4212 or MetaCyc_GH9O_576_MONOMER or MetaCyc_GH9O_4928_MONOMER